Sulfur metabolism in Bacteroides intestinalis (metagenomic species pangenome msp_0008)
Subsystem of Gut microbiome atlas model msp_0008, a genome-scale metabolic model of Bacteroides intestinalis (metagenomic species pangenome msp_0008). It holds 6 reactions.
The model file names no subsystems; reactions are grouped by the subsystem or pathway that their identifiers have in BiGG, VMH, KEGG or MetaCyc, so a group may be only a fragment of its pathway.

1. 3'-Phospho-5'-adenylyl sulfate 3'(2')-phosphohydrolase (rxn00360), EC 3.1.3.7
   H2O + 3-phosphoadenylylsulfate => Phosphate + H+ + APS  (cytosol)

2. Sulfur:oxygen oxidoreductase (rxn00565), EC 1.13.11.18
   H2O + O2 + S => H+ + Sulfite  (cytosol)

3. hydrogen-sulfide:NADP+ oxidoreductase (rxn00623), EC 1.8.1.2, 1.8.2.2
   3 NADPH + 4 H+ + Sulfite => 3 H2O + 3 NADP + H2S  (cytosol)

4. L-Homocysteine hydrogen-sulfide-lyase (deaminating) (rxn00949), EC 4.4.1.2
   H2O + Homocysteine => NH3 + 2-Oxobutyrate + H2S  (cytosol)

5. thiosulfate:6-decylubiquinone oxidoreductase (rxn04961), EC 1.8.5.2
   2 H+ + 2 H2S2O3 + Decylubiquinone <=> Tetrathionate + Decylubiquinol  (cytosol)

6. adenosine 3',5'-bisphosphate,sulfite:oxidized-thioredoxin oxidoreductase (rxn05239), EC 1.8.4.8
   3-phosphoadenylylsulfate + trdrd => Adenosine 3-5-bisphosphate + Sulfite + trdox  (cytosol)